Estrogen metabolism in Homo sapiens
Subsystem of model_modified (SysBioChalmers/EnzymeConstrained_humanModels), a genome-scale metabolic model of Homo sapiens. It holds 51 reactions and 25 genes.

1. Unspecific Monooxygenase, EC 1.14.14.1
   2 H+ + O2 + testosterone → 19-hydroxytestosterone + H2O  (cytosol)
   Genes: CYP2D6 or CYP1A1 or CYP4F11 or CYP3A7-CYP3A51P

2. HMR_2030, EC 1.14.14.1
   19-hydroxytestosterone + 2 H+ + O2 → 19-oxo-testosterone + 2 H2O  (cytosol)
   Genes: CYP2D6 or CYP1A1 or CYP4F11 or CYP3A7-CYP3A51P

3. HMR_2031, EC 1.14.14.1
   19-oxo-testosterone + 2 H+ + O2 → estradiol-17beta + formate + H2O  (cytosol)
   Genes: CYP2D6 or CYP1A1 or CYP4F11 or CYP3A7-CYP3A51P

4. HMR_2042, EC 1.14.14.1
   estradiol-17beta + H+ + NADPH + O2 → 2-hydroxyestradiol-17beta + H2O + NADP+  (cytosol)
   Genes: CYP2D6 or CYP1A1 or CYP4F11
   Evidence: PMID 9380738

5. HMR_2044, EC 2.1.1.6
   2-hydroxy-3-methoxy-17beta-estradiol + H+ + SAH ⇌ 2-hydroxyestradiol-17beta + SAM  (cytosol)
   Genes: COMT or LRRC51 or TOMT
   Evidence: PMID 9380738, 11559542

6. HMR_2045, EC 2.1.1.6
   2-hydroxyestradiol-17beta + SAM ⇌ 2-methoxyestradiol-17beta + H+ + SAH  (cytosol)
   Genes: COMT or LRRC51 or TOMT
   Evidence: PMID 11559542

7. HMR_2099, EC 1.11.1.7, 1.11.1.8, 1.11.2.2
   17beta-estradiol-2,3-semiquinone + 2 H+ + H2O ⇌ 2-hydroxyestradiol-17beta + H2O2  (cytosol)
   Genes: TPO or PRDX6

8. HMR_2032, EC 1.14.14.1
   4-androstene-3,17-dione + 2 H+ + O2 → 19-hydroxyandrostenedione + H2O  (cytosol)
   Genes: CYP2D6 or CYP1A1 or CYP4F11 or CYP3A7-CYP3A51P

9. HMR_2033, EC 1.14.14.1
   19-hydroxyandrostenedione + 2 H+ + O2 → 19-oxoandrostenedione + 2 H2O  (cytosol)
   Genes: CYP2D6 or CYP1A1 or CYP4F11 or CYP3A7-CYP3A51P

10. HMR_2034, EC 1.14.14.1
   19-oxoandrostenedione + 2 H+ + O2 → estrone + formate + H2O  (cytosol)
   Genes: CYP2D6 or CYP1A1 or CYP4F11 or CYP3A7-CYP3A51P

11. HMR_2036, EC 1.1.1.62
   estrone + H+ + NADPH → estradiol-17beta + NADP+  (cytosol)
   Genes: HSD17B6 or HSD17B7 or HSD17B12 or HSD17B11 or HSD17B8
   Evidence: PMID 19027824

12. HMR_2053, EC 1.14.14.1
   estrone + H+ + NADPH + O2 → 16alpha-hydroxyestrone + H2O + NADP+  (cytosol)
   Genes: CYP2D6 or CYP1A1 or CYP4F11
   Evidence: PMID 12038704, 10337002

13. HMR_2038, EC 3.1.6.1, 3.1.6.2
   estrone 3-sulfate + H2O → estrone + H+ + sulfate  (cytosol)
   Genes: STS

14. HMR_2043, EC 1.14.14.1
   estradiol-17beta + H+ + NADPH + O2 → 2-hydroxyestradiol-17beta + H2O + NADP+  (endoplasmic reticulum)
   Genes: CYP2D6 or CYP1A1 or CYP4F11
   Evidence: PMID 9380738

15. HMR_2052, EC 2.1.1.6
   4-hydroxyestrone + SAM ⇌ 4-methoxyestrone + H+ + SAH  (cytosol)
   Genes: COMT or LRRC51 or TOMT
   Evidence: PMID 9380738, 11559542

16. HMR_2054, EC 1.14.14.1
   estrone + H+ + NADPH + O2 → 16alpha-hydroxyestrone + H2O + NADP+  (endoplasmic reticulum)
   Genes: CYP2D6 or CYP1A1 or CYP4F11
   Evidence: PMID 12038704, 10337002

17. HMR_2059, EC 2.1.1.6
   2-hydroxyestrone + SAM ⇌ 2-methoxyestrone + H+ + SAH  (endoplasmic reticulum)
   Genes: COMT or LRRC51 or TOMT
   Evidence: PMID 11559542, 9380738

18. HMR_2060, EC 2.1.1.6
   2-hydroxy-3-methoxyestrone + H+ + SAH ⇌ 2-hydroxyestrone + SAM  (cytosol)
   Genes: COMT or LRRC51 or TOMT
   Evidence: PMID 9380738, 11559542

19. HMR_2058, EC 2.1.1.6
   2-hydroxyestrone + SAM ⇌ 2-methoxyestrone + H+ + SAH  (cytosol)
   Genes: COMT or LRRC51 or TOMT
   Evidence: PMID 11559542, 9380738

20. HMR_2061, EC 1.11.1.7, 1.11.1.8, 1.11.2.2
   2-hydroxyestrone + H2O2 ⇌ estrone-2,3-semiquinone + 2 H+ + H2O  (cytosol)
   Genes: TPO or PRDX6

21. HMR_2063, EC 1.11.1.7, 1.11.1.8, 1.11.2.2
   2-hydroxyestrone + H2O2 ⇌ estrone-2,3-semiquinone + 2 H+ + H2O  (endoplasmic reticulum)
   Genes: TPO or PRDX6

22. HMR_2068, EC 2.5.1.18
   2-hydroxyestrone-1-S-glutathione ⇌ estrone-2,3-quinone + GSH  (cytosol)
   Genes: MGST1 or GSTP1 or MGST2 or GSTZ1 or GSTM1 or MGST3 or GSTO1 or GSTM4 or GSTA4 or GSTK1
   Evidence: PMID 9380738, 12119004

23. HMR_2072, EC 2.5.1.18
   2-hydroxyestrone-4-S-glutathione ⇌ estrone-2,3-quinone + GSH  (cytosol)
   Genes: MGST1 or GSTP1 or MGST2 or GSTZ1 or GSTM1 or MGST3 or GSTO1 or GSTM4 or GSTA4 or GSTK1
   Evidence: PMID 9380738

24. HMR_2083, EC 2.5.1.18
   4-hydroxyestrone-2-S-glutathione ⇌ estrone-3,4-quinone + GSH  (cytosol)
   Genes: MGST1 or GSTP1 or MGST2 or GSTZ1 or GSTM1 or MGST3 or GSTO1 or GSTM4 or GSTA4 or GSTK1
   Evidence: PMID 9380738, 12119004

25. HMR_2095, EC 2.5.1.18
   17beta-estradiol-3,4-quinone + GSH ⇌ 4-hydroxy-17beta-estradiol-2-S-glutathione  (cytosol)
   Genes: MGST1 or GSTP1 or MGST2 or GSTZ1 or GSTM1 or MGST3 or GSTO1 or GSTM4 or GSTA4 or GSTK1
   Evidence: PMID 12119004, 9380738

26. HMR_2106, EC 2.5.1.18
   17beta-estradiol-2,3-quinone + GSH ⇌ 2-hydroxy-17beta-estradiol-4-S-glutathione  (cytosol)
   Genes: MGST1 or GSTP1 or MGST2 or GSTZ1 or GSTM1 or MGST3 or GSTO1 or GSTM4 or GSTA4 or GSTK1
   Evidence: PMID 9705753

27. HMR_2110, EC 2.5.1.18
   17beta-estradiol-2,3-quinone + GSH ⇌ 2-hydroxy-17beta-estradiol-1-S-glutathione  (cytosol)
   Genes: MGST1 or GSTP1 or MGST2 or GSTZ1 or GSTM1 or MGST3 or GSTO1 or GSTM4 or GSTA4 or GSTK1
   Evidence: PMID 9380738

28. HMR_2069, EC 2.5.1.18
   2-hydroxyestrone-1-S-glutathione ⇌ estrone-2,3-quinone + GSH  (mitochondria)
   Genes: MGST1 or GSTP1 or MGST2 or GSTZ1 or GSTM1 or MGST3 or GSTO1 or GSTM4 or GSTA4 or GSTK1
   Evidence: PMID 9380738, 12119004

29. HMR_2073, EC 2.5.1.18
   2-hydroxyestrone-4-S-glutathione ⇌ estrone-2,3-quinone + GSH  (mitochondria)
   Genes: MGST1 or GSTP1 or MGST2 or GSTZ1 or GSTM1 or MGST3 or GSTO1 or GSTM4 or GSTA4 or GSTK1
   Evidence: PMID 9380738

30. HMR_2084, EC 2.5.1.18
   4-hydroxyestrone-2-S-glutathione ⇌ estrone-3,4-quinone + GSH  (mitochondria)
   Genes: MGST1 or GSTP1 or MGST2 or GSTZ1 or GSTM1 or MGST3 or GSTO1 or GSTM4 or GSTA4 or GSTK1
   Evidence: PMID 9380738, 12119004

31. HMR_2096, EC 2.5.1.18
   17beta-estradiol-3,4-quinone + GSH ⇌ 4-hydroxy-17beta-estradiol-2-S-glutathione  (mitochondria)
   Genes: MGST1 or GSTP1 or MGST2 or GSTZ1 or GSTM1 or MGST3 or GSTO1 or GSTM4 or GSTA4 or GSTK1
   Evidence: PMID 12119004, 9380738

32. HMR_2107, EC 2.5.1.18
   17beta-estradiol-2,3-quinone + GSH ⇌ 2-hydroxy-17beta-estradiol-4-S-glutathione  (mitochondria)
   Genes: MGST1 or GSTP1 or MGST2 or GSTZ1 or GSTM1 or MGST3 or GSTO1 or GSTM4 or GSTA4 or GSTK1
   Evidence: PMID 9705753

33. HMR_2111, EC 2.5.1.18
   17beta-estradiol-2,3-quinone + GSH ⇌ 2-hydroxy-17beta-estradiol-1-S-glutathione  (mitochondria)
   Genes: MGST1 or GSTP1 or MGST2 or GSTZ1 or GSTM1 or MGST3 or GSTO1 or GSTM4 or GSTA4 or GSTK1
   Evidence: PMID 9380738

34. HMR_2070, EC 2.5.1.18
   2-hydroxyestrone-1-S-glutathione ⇌ estrone-2,3-quinone + GSH  (endoplasmic reticulum)
   Genes: MGST1 or GSTP1 or MGST2 or GSTZ1 or GSTM1 or MGST3 or GSTO1 or GSTM4 or GSTA4 or GSTK1
   Evidence: PMID 9380738, 12119004

35. HMR_2074, EC 2.5.1.18
   2-hydroxyestrone-4-S-glutathione ⇌ estrone-2,3-quinone + GSH  (endoplasmic reticulum)
   Genes: MGST1 or GSTP1 or MGST2 or GSTZ1 or GSTM1 or MGST3 or GSTO1 or GSTM4 or GSTA4 or GSTK1
   Evidence: PMID 9380738

36. HMR_2085, EC 2.5.1.18
   4-hydroxyestrone-2-S-glutathione ⇌ estrone-3,4-quinone + GSH  (endoplasmic reticulum)
   Genes: MGST1 or GSTP1 or MGST2 or GSTZ1 or GSTM1 or MGST3 or GSTO1 or GSTM4 or GSTA4 or GSTK1
   Evidence: PMID 9380738, 12119004

37. HMR_2097, EC 2.5.1.18
   17beta-estradiol-3,4-quinone + GSH ⇌ 4-hydroxy-17beta-estradiol-2-S-glutathione  (endoplasmic reticulum)
   Genes: MGST1 or GSTP1 or MGST2 or GSTZ1 or GSTM1 or MGST3 or GSTO1 or GSTM4 or GSTA4 or GSTK1
   Evidence: PMID 12119004, 9380738

38. HMR_2108, EC 2.5.1.18
   17beta-estradiol-2,3-quinone + GSH ⇌ 2-hydroxy-17beta-estradiol-4-S-glutathione  (endoplasmic reticulum)
   Genes: MGST1 or GSTP1 or MGST2 or GSTZ1 or GSTM1 or MGST3 or GSTO1 or GSTM4 or GSTA4 or GSTK1
   Evidence: PMID 9705753

39. HMR_2112, EC 2.5.1.18
   17beta-estradiol-2,3-quinone + GSH ⇌ 2-hydroxy-17beta-estradiol-1-S-glutathione  (endoplasmic reticulum)
   Genes: MGST1 or GSTP1 or MGST2 or GSTZ1 or GSTM1 or MGST3 or GSTO1 or GSTM4 or GSTA4 or GSTK1
   Evidence: PMID 9380738

40. HMR_2071, EC 2.5.1.18
   2-hydroxyestrone-1-S-glutathione ⇌ estrone-2,3-quinone + GSH  (peroxisome)
   Genes: MGST1 or GSTP1 or MGST2 or GSTZ1 or GSTM1 or MGST3 or GSTO1 or GSTM4 or GSTA4 or GSTK1
   Evidence: PMID 9380738, 12119004

41. HMR_2075, EC 2.5.1.18
   2-hydroxyestrone-4-S-glutathione ⇌ estrone-2,3-quinone + GSH  (peroxisome)
   Genes: MGST1 or GSTP1 or MGST2 or GSTZ1 or GSTM1 or MGST3 or GSTO1 or GSTM4 or GSTA4 or GSTK1
   Evidence: PMID 9380738

42. HMR_2086, EC 2.5.1.18
   4-hydroxyestrone-2-S-glutathione ⇌ estrone-3,4-quinone + GSH  (peroxisome)
   Genes: MGST1 or GSTP1 or MGST2 or GSTZ1 or GSTM1 or MGST3 or GSTO1 or GSTM4 or GSTA4 or GSTK1
   Evidence: PMID 9380738, 12119004

43. HMR_2098, EC 2.5.1.18
   17beta-estradiol-3,4-quinone + GSH ⇌ 4-hydroxy-17beta-estradiol-2-S-glutathione  (peroxisome)
   Genes: MGST1 or GSTP1 or MGST2 or GSTZ1 or GSTM1 or MGST3 or GSTO1 or GSTM4 or GSTA4 or GSTK1
   Evidence: PMID 12119004, 9380738

44. HMR_2109, EC 2.5.1.18
   17beta-estradiol-2,3-quinone + GSH ⇌ 2-hydroxy-17beta-estradiol-4-S-glutathione  (peroxisome)
   Genes: MGST1 or GSTP1 or MGST2 or GSTZ1 or GSTM1 or MGST3 or GSTO1 or GSTM4 or GSTA4 or GSTK1
   Evidence: PMID 9705753

45. HMR_2113, EC 2.5.1.18
   17beta-estradiol-2,3-quinone + GSH ⇌ 2-hydroxy-17beta-estradiol-1-S-glutathione  (peroxisome)
   Genes: MGST1 or GSTP1 or MGST2 or GSTZ1 or GSTM1 or MGST3 or GSTO1 or GSTM4 or GSTA4 or GSTK1
   Evidence: PMID 9380738

46. HMR_2076, EC 1.11.1.7, 1.11.1.8, 1.11.2.2
   4-hydroxyestrone + H2O2 ⇌ estrone-3,4-semiquinone + 2 H+ + H2O  (cytosol)
   Genes: TPO or PRDX6

47. HMR_2078, EC 1.11.1.7, 1.11.1.8, 1.11.2.2
   4-hydroxyestrone + H2O2 ⇌ estrone-3,4-semiquinone + 2 H+ + H2O  (endoplasmic reticulum)
   Genes: TPO or PRDX6

48. Peroxidase, EC 1.11.1.7, 1.11.1.8, 1.11.2.2
   17beta-estradiol-3,4-semiquinone + 2 H2O ⇌ 4-hydroxy-17beta-estradiol + H2O2  (cytosol)
   Genes: TPO or PRDX6

49. HMR_2048, EC 2.1.1.6
   4-hydroxy-17beta-estradiol + SAM ⇌ 4-methoxy-17beta-estradiol + H+ + SAH  (cytosol)
   Genes: COMT or LRRC51 or TOMT
   Evidence: PMID 9380738, 11559542

50. Peroxidase, EC 1.11.1.7, 1.11.1.8, 1.11.2.2
   17beta-estradiol-3,4-semiquinone + 2 H2O ⇌ 4-hydroxy-17beta-estradiol + H2O2  (lysosome)
   Genes: TPO or PRDX6

51. HMR_2100, EC 1.11.1.7, 1.11.1.8, 1.11.2.2
   17beta-estradiol-2,3-semiquinone + 2 H+ + H2O ⇌ 2-hydroxyestradiol-17beta + H2O2  (lysosome)
   Genes: TPO or PRDX6